Lipopolysaccharide biosynthesis in Shigella boydii Sb227
Subsystem of Shigella boydii Sb227_GCF_000012025.1.seed (wupeng1998/PEAR), a genome-scale metabolic model of Shigella boydii Sb227. It holds 19 reactions and 18 genes.
The model file names no subsystems; reactions are grouped by the subsystem or pathway that their identifiers have in BiGG, VMH, KEGG or MetaCyc, so a group may be only a fragment of its pathway.

1. phosphoenolpyruvate:D-arabinose-5-phosphate C-(1-carboxyvinyl)transferase (phosphate-hydrolysing, 2-carboxy-2-oxoethyl-forming) (rxn02331_c0), EC 2.5.1.55, 4.1.2.16
   H2O + Phosphoenolpyruvate + D-Arabinose5-phosphate => Phosphate + 3-Deoxy-D-manno-octulosonate8-phosphate  (cytosol)
   Genes: WP_000811065.1

2. 3-Deoxy-D-manno-octulosonate-8-phosphate 8-phosphohydrolase (rxn02404_c0), EC 3.1.3.45
   H2O + 3-Deoxy-D-manno-octulosonate8-phosphate => Phosphate + KDO  (cytosol)
   Genes: WP_000030008.1

3. CTP:3-deoxy-D-manno-octulosonate cytidylyltransferase (rxn02405_c0), EC 2.7.7.38
   CTP + KDO => PPi + H+ + CMP-KDO  (cytosol)
   Genes: WP_000011601.1

4. CMP-3-deoxy-D-manno-oct-2-ulosonate:(KDO)-lipid IVA 3-deoxy-D-manno-oct-2-ulosonate transferase (rxn03439_c0), EC 2.4.99.13
   CMP-KDO + KDO-lipid IV(A) <=> CMP + H+ + kdo2-lipid iva  (cytosol)
   Genes: WP_000891570.1

5. Endotoxin Synthesis (lauroyl transferase) (rxn06865_c0), EC 2.3.1.-, 2.3.1.241
   kdo2-lipid iva + Dodecanoyl-ACP => Lauroyl-KDO2-lipid IV(A) + ACP  (cytosol)
   Genes: WP_000183364.1

6. Endotoxin Synthesis (myristoyl transferase) (rxn06848_c0), EC 2.3.1.-
   Lauroyl-KDO2-lipid IV(A) + Myristoyl-ACP => kdo2-lipid a + ACP  (cytosol)
   Genes: WP_000448395.1 or WP_005027201.1

7. CMP-3-deoxy-D-manno-oct-2-ulosonate:lipid IVA 3-deoxy-D-manno-oct-2-ulosonate transferase (rxn03182_c0), EC 2.4.99.12
   CMP-KDO + Lipid IV(A) <=> CMP + H+ + KDO-lipid IV(A)  (cytosol)
   Genes: WP_000891570.1

8. D-glycero-beta-D-manno-heptose-7-phosphate aldose-ketose-isomerase (rxn03917_c0), EC 5.3.1.28
   Sedoheptulose7-phosphate <=> D-Glycero-D-manno-heptose7-phosphate  (cytosol)
   Genes: WP_000284050.1

9. ATP:D-glycero-beta-D-manno-heptose 7-phosphate 1-phosphotransferase (rxn03918_c0), EC 2.7.1.167
   ATP + D-Glycero-D-manno-heptose7-phosphate => ADP + H+ + D-Glycero-D-manno-heptose1-7-bisphosphate  (cytosol)
   Genes: WP_000869227.1 or WP_000869227.1

10. D-glycero-beta-D-manno-heptose 1,7-bisphosphate 7-phosphohydrolase (rxn03919_c0), EC 3.1.3.82
   H2O + D-Glycero-D-manno-heptose1-7-bisphosphate => Phosphate + D-Glycero-D-manno-heptose1-phosphate  (cytosol)
   Genes: WP_001140195.1

11. ATP:D-glycero-beta-D-manno-heptose 1-phosphate adenylyltransferase (rxn03916_c0), EC 2.7.7.70
   ATP + D-Glycero-D-manno-heptose1-phosphate => PPi + ADP-D-glycero-D-manno-heptose  (cytosol)
   Genes: WP_000869227.1 or WP_000869227.1

12. ADP-D-glycero-D-manno-heptose 6-epimerase (rxn03511_c0), EC 5.1.3.20
   ADP-D-glycero-D-manno-heptose <=> ADP-L-glycero-D-manno-heptose  (cytosol)
   Genes: WP_000587750.1

13. (R)-3-Hydroxytetradecanoly-[acyl-carrier-protein]:UDP-N-acetyl-glucosamine 3-O-(3-hydroxytetradecanoyl)transferase (rxn06729_c0), EC 2.3.1.129
   UDP-N-acetylglucosamine + H+ + HMA => UDP-3-O-(beta-hydroxymyristoyl)-N-acetylglucosamine + ACP  (cytosol)
   Genes: WP_000565978.1 or WP_000103754.1

14. UDP-3-O-[(3R)-3-hydroxymyristoyl]-N-acetylglucosamine amidohydrolase (rxn03146_c0), EC 3.5.1.108
   H2O + UDP-3-O-(beta-hydroxymyristoyl)-N-acetylglucosamine <=> Acetate + UDP-3-O-(beta-hydroxymyristoyl)-D-glucosamine  (cytosol)
   Genes: WP_000595480.1

15. (3R)-3-hydroxymyristoyl-[acyl-carrier protein]:UDP-3-O-[(3R)-3-hydroxymyristoyl]-alpha-D-glucosamine N-acetyltransferase (rxn06723_c0), EC 2.3.1.191
   UDP-3-O-(beta-hydroxymyristoyl)-D-glucosamine + HMA => UDP-2,3-bis(3-hydroxytetradecanoyl)glucosamine + ACP  (cytosol)
   Genes: WP_001139282.1

16. UDP-2,3-bis(3-hydroxytetradecanoyl)glucosamine:2,3-bis-(3-hydroxytetradecanoyl)-alpha-D-glucosaminyl-1-phosphate 2,3-bis(3-hydroxytetradecanoyl)-glucosaminyltransferase (rxn03159_c0), EC 2.4.1.182
   UDP-2,3-bis(3-hydroxytetradecanoyl)glucosamine + Lipid X <=> UDP + Lipid A disaccharide  (cytosol)
   Genes: WP_000139665.1

17. ATP:2,3,2',3'-tetrakis(3-hydroxytetradecanoyl)-D-glucosaminyl-beta-D-1,6-glucosaminyl-alpha-phosphate 4-O'-phosphotransferase (rxn03181_c0), EC 2.7.1.130
   ATP + Lipid A disaccharide => ADP + H+ + Lipid IV(A)  (cytosol)
   Genes: WP_000570561.1

18. UDP-2,3-bis[(3R)-3-hydroxymyristoyl]-alpha-D-glucosamine 2,3-bis[(3R)-3-hydroxymyristoyl]-beta-D-glucosaminyl 1-phosphate phosphohydrolase (rxn03130_c0), EC 3.6.1.54
   H2O + UDP-2,3-bis(3-hydroxytetradecanoyl)glucosamine => 2 H+ + UMP + Lipid X  (cytosol)
   Genes: WP_000212252.1

19. D-glycero-alpha-D-manno-heptose 7-phosphate aldose-ketose-isomerase (rxn16611_c0), EC 5.3.1.28
   Sedoheptulose7-phosphate <=> (5R)-5-[(1R)-1-hydroxy-2-(phosphonatooxy)ethyl]-alpha-D-lyxopyranose  (cytosol)
   Genes: WP_000284050.1